Nucleotide Salvage Pathway in Escherichia coli (genome 562.64246)
Subsystem of BiGGr 562_64246, a genome-scale metabolic model of Escherichia coli (genome 562.64246). It holds 128 reactions and 84 genes.
The model file names no subsystems; reactions are grouped by the subsystem or pathway that their identifiers have in BiGG, VMH, KEGG or MetaCyc, so a group may be only a fragment of its pathway.

- P(1),P(5)-bis(5'-adenosyl) pentaphosphate(5-) + H2O → ADP(3-) + ATP(4-) + 2 hydron in the cytosol. Ap5A hydrolase (EC 3.6.1.61), encoded by GGCOJIHN_02687.
- ATP(4-) + dGDP(3-) ⇌ ADP(3-) + dGTP(4-) in the cytosol. nucleoside-diphosphate kinase (ATP:dGDP) (EC 2.7.4.6), encoded by GGCOJIHN_02233 or GGCOJIHN_04884.
- ATP(4-) + dUDP(3-) ⇌ ADP(3-) + dUTP(4-) in the cytosol. nucleoside-diphosphate kinase (ATP:dUDP) (EC 2.7.4.6), encoded by GGCOJIHN_02233 or GGCOJIHN_04884.
- ATP(4-) + dADP(3-) ⇌ ADP(3-) + dATP(4-) in the cytosol. nucleoside-diphosphate kinase (ATP:dADP) (EC 2.7.4.6), encoded by GGCOJIHN_02233 or GGCOJIHN_04884.
- adenosine 5'-monophosphate(2-) + ITP(4-) ⇌ ADP(3-) + IDP(3-) in the cytosol. adentylate kinase (ITP), encoded by GGCOJIHN_02233.
- ATP(4-) + uridine 5'-monophosphate(2-) ⇌ ADP(3-) + UDP(3-) in the cytosol. UMP kinase (EC 2.7.4.14, 2.7.4.22, 2.7.4.4), encoded by GGCOJIHN_01679 or GGCOJIHN_02567.
- ATP(4-) + dCDP(3-) ⇌ ADP(3-) + dCTP(4-) in the cytosol. nucleoside-diphosphate kinase (ATP:dCDP) (EC 2.7.4.6), encoded by GGCOJIHN_02233 or GGCOJIHN_04884.
- adenosine 5'-monophosphate(2-) + ATP(4-) ⇌ 2 ADP(3-) in the cytosol. adenylate kinase (EC 2.7.4.3), encoded by GGCOJIHN_02233.
- ATP(4-) + UDP(3-) ⇌ ADP(3-) + UTP(4-) in the cytosol. nucleoside-diphosphate kinase (ATP:UDP) (EC 2.7.4.6), encoded by GGCOJIHN_02233 or GGCOJIHN_04884.
- ATP(4-) + CDP(3-) ⇌ ADP(3-) + CTP(4-) in the cytosol. nucleoside-diphosphate kinase (ATP:CDP) (EC 2.7.4.6), encoded by GGCOJIHN_04884 or GGCOJIHN_02233.
- ATP(4-) + dTDP(3-) ⇌ ADP(3-) + dTTP(4-) in the cytosol. nucleoside-diphosphate kinase (ATP:dTDP) (EC 2.7.4.6), encoded by GGCOJIHN_02233 or GGCOJIHN_04884.
- ATP(4-) + 2'-deoxyguanosine 5'-monophosphate(2-) ⇌ ADP(3-) + dGDP(3-) in the cytosol. deoxyguanylate kinase (dGMP:ATP) (EC 2.7.4.12, 2.7.4.13, 2.7.4.8), encoded by GGCOJIHN_03627.
- ATP(4-) + dTMP(2-) ⇌ ADP(3-) + dTDP(3-) in the cytosol. dTMP kinase (EC 2.7.4.12, 2.7.4.13, 2.7.4.9), encoded by GGCOJIHN_01233.
- ATP(4-) + GDP(3-) ⇌ ADP(3-) + GTP(4-) in the cytosol. nucleoside-diphosphate kinase (ATP:GDP) (EC 2.7.4.6), encoded by GGCOJIHN_02233 or GGCOJIHN_04884.
- adenosine 5'-monophosphate(2-) + GTP(4-) ⇌ ADP(3-) + GDP(3-) in the cytosol. adentylate kinase (GTP) (EC 2.7.4.10, 2.7.4.4), encoded by GGCOJIHN_02233.
- ATP(4-) + cytidine 5'-monophosphate(2-) ⇌ ADP(3-) + CDP(3-) in the cytosol. cytidylate kinase (CMP) (EC 2.7.4.14, 2.7.4.25), encoded by GGCOJIHN_01679.
- ATP(4-) + 2'-deoxycytosine 5'-monophosphate(2-) ⇌ ADP(3-) + dCDP(3-) in the cytosol. cytidylate kinase (dCMP) (EC 2.7.4.13, 2.7.4.14, 2.7.4.25), encoded by GGCOJIHN_01679.
- ATP(4-) + guanosine 5'-monophosphate(2-) ⇌ ADP(3-) + GDP(3-) in the cytosol. guanylate kinase (GMP:ATP) (EC 2.7.4.8), encoded by GGCOJIHN_03627.
- ATP(4-) + 2'-deoxyadenosine 5'-monophosphate(2-) ⇌ ADP(3-) + dADP(3-) in the cytosol. deoxyadenylate kinase (EC 2.7.4.11, 2.7.4.13, 2.7.4.3), encoded by GGCOJIHN_02233.
- GDP(3-) + H2O → guanosine 5'-monophosphate(2-) + hydron + phosphate in the cytosol. nucleoside-diphosphatase (GDP) (EC 3.6.1.42, 3.6.1.5, 3.6.1.6), encoded by GGCOJIHN_00056 or GGCOJIHN_03658.
- guanosine 5'-monophosphate(2-) + H2O → guanosine + phosphate in the cytosol. 5'-nucleotidase (GMP) (EC 3.1.3.5), encoded by GGCOJIHN_04609 or GGCOJIHN_03894 or GGCOJIHN_04721 or GGCOJIHN_01994.
- guanosine + phosphate ⇌ guanine + alpha-D-ribose 1-phosphate(2-) in the cytosol. purine-nucleoside phosphorylase (Guanosine) (EC 2.4.2.1, 2.4.2.15), encoded by GGCOJIHN_04994 or GGCOJIHN_02754.
- guanine + 5-O-phosphonato-alpha-D-ribofuranosyl diphosphate(5-) → guanosine 5'-monophosphate(2-) + diphosphate(3-) in the cytosol. guanine phosphoribosyltransferase (EC 2.4.2.22, 2.4.2.7, 2.4.2.8), encoded by GGCOJIHN_02613 or GGCOJIHN_02439.
- ATP(4-) + hydron + nicotinate D-ribonucleotide(2-) ⇌ deamido-NAD(2-) + diphosphate(3-) in the cytosol. nicotinate-nucleotide adenylyltransferase (EC 2.7.7.1, 2.7.7.18), encoded by GGCOJIHN_02026.
- 2'-deoxyguanosine + phosphate ⇌ 2-deoxy-alpha-D-ribose 1-phosphate(2-) + guanine in the cytosol. purine-nucleoside phosphorylase (Deoxyguanosine) (EC 2.4.2.1, 2.4.2.4), encoded by GGCOJIHN_04994 or GGCOJIHN_02754.
- phosphate + thymidine ⇌ 2-deoxy-alpha-D-ribose 1-phosphate(2-) + thymine in the cytosol. thymidine phosphorylase (EC 2.4.2.2, 2.4.2.4), encoded by GGCOJIHN_02756.
- 2'-deoxyinosine + phosphate ⇌ 2-deoxy-alpha-D-ribose 1-phosphate(2-) + hypoxanthine in the cytosol. purine-nucleoside phosphorylase (Deoxyinosine) (EC 2.4.2.1, 2.4.2.4), encoded by GGCOJIHN_02754 or GGCOJIHN_04994.
- hypoxanthine + 5-O-phosphonato-alpha-D-ribofuranosyl diphosphate(5-) → IMP(2-) + diphosphate(3-) in the cytosol. hypoxanthine phosphoribosyltransferase (Hypoxanthine) (EC 2.4.2.8), encoded by GGCOJIHN_02439 or GGCOJIHN_02613.
- H2O + IMP(2-) → inosine + phosphate in the cytosol. 5'-nucleotidase (IMP) (EC 3.1.3.5, 3.1.3.99), encoded by GGCOJIHN_04609 or GGCOJIHN_03894.
- inosine + phosphate ⇌ hypoxanthine + alpha-D-ribose 1-phosphate(2-) in the cytosol. purine-nucleoside phosphorylase (Inosine) (EC 2.4.2.1, 2.4.2.15), encoded by GGCOJIHN_04994 or GGCOJIHN_02754.
- H2O + hypoxanthine + NAD(1-) → hydron + NADH(2-) + 7H-xanthine in the cytosol. hypoxanthine dehydrogenase (EC 1.17.1.4), encoded by GGCOJIHN_04439 and GGCOJIHN_04438 and GGCOJIHN_04437.
- adenosine + H2O + hydron → inosine + ammonium in the cytosol. Adenosine deaminase (EC 3.5.4.4), encoded by GGCOJIHN_00681.
- ATP(4-) + inosine → ADP(3-) + hydron + IMP(2-) in the cytosol. insosine kinase (EC 2.7.1.73), encoded by GGCOJIHN_02230.
- 2'-deoxyadenosine + H2O + hydron → 2'-deoxyinosine + ammonium in the cytosol. Deoxyadenosine deaminase (EC 3.5.4.4), encoded by GGCOJIHN_00681.
- adenine + H2O + hydron → hypoxanthine + ammonium in the cytosol. adenine deaminase (EC 3.5.4.2), encoded by GGCOJIHN_03607.
- cytidine + H2O + hydron → ammonium + uridine in the cytosol. cytidine deaminase (EC 3.5.4.5), encoded by GGCOJIHN_05403.
- phosphate + uridine ⇌ alpha-D-ribose 1-phosphate(2-) + uracil in the cytosol. pyrimidine-nucleoside phosphorylase (uracil) (EC 2.4.2.2, 2.4.2.3), encoded by GGCOJIHN_03436.
- adenosine + phosphate ⇌ adenine + alpha-D-ribose 1-phosphate(2-) in the cytosol. purine-nucleoside phosphorylase (Adenosine) (EC 2.4.2.1), encoded by GGCOJIHN_02754.
- adenine + 5-O-phosphonato-alpha-D-ribofuranosyl diphosphate(5-) → adenosine 5'-monophosphate(2-) + diphosphate(3-) in the cytosol. adenine phosphoribosyltransferase (EC 2.4.2.7, 2.4.2.8), encoded by GGCOJIHN_02238.
- adenosine 5'-monophosphate(2-) + H2O → adenosine + phosphate in the cytosol. 5'-nucleotidase (AMP) (EC 3.1.3.5), encoded by GGCOJIHN_04609 or GGCOJIHN_04721 or GGCOJIHN_03894 or GGCOJIHN_01994.
- adenosine + ATP(4-) → ADP(3-) + adenosine 5'-monophosphate(2-) + hydron in the cytosol. adenosine kinase (EC 2.7.1.20, 2.7.1.74), encoded by GGCOJIHN_02233.
- adenosine 5'-monophosphate(2-) + H2O → adenine + D-ribofuranose 5-phosphate(2-) in the cytosol. AMP nucleosidase (EC 3.2.2.4), encoded by GGCOJIHN_05654.
- 2'-deoxycytidine + H2O + hydron → 2'-deoxyuridine + ammonium in the cytosol. deoxycytidine deaminase (EC 3.5.4.5), encoded by GGCOJIHN_05403.
- ATP(4-) + 2'-deoxyuridine → ADP(3-) + dUMP(2-) + hydron in the cytosol. deoxyuridine kinase (ATP:Deoxyuridine) (EC 2.7.1.145, 2.7.1.21), encoded by GGCOJIHN_00140.
- dUMP(2-) + (6R)-5,10-methylenetetrahydrofolate(2-) → dihydrofolate(2-) + dTMP(2-) in the cytosol. thymidylate synthase (EC 2.1.1.45), encoded by GGCOJIHN_04517.
- dTMP(2-) + H2O → phosphate + thymidine in the cytosol. 5'-nucleotidase (dTMP) (EC 3.1.3.35, 3.1.3.5, 3.1.3.89), encoded by GGCOJIHN_04609 or GGCOJIHN_02765 or GGCOJIHN_05182 or GGCOJIHN_04721.
- ATP(4-) + thymidine → ADP(3-) + dTMP(2-) + hydron in the cytosol. thymidine kinase (ATP:thymidine) (EC 2.7.1.145, 2.7.1.21), encoded by GGCOJIHN_00140.
- dCTP(4-) + H2O + hydron → dUTP(4-) + ammonium in the cytosol. dCTP deaminase (EC 3.5.4.13), encoded by GGCOJIHN_05546.
- dUTP(4-) + H2O → dUMP(2-) + hydron + diphosphate(3-) in the cytosol. dUTP diphosphatase (EC 3.6.1.-, 3.6.1.23, 3.6.1.9), encoded by GGCOJIHN_03635 or GGCOJIHN_05221.
- dUMP(2-) + H2O → 2'-deoxyuridine + phosphate in the cytosol. 5'-nucleotidase (dUMP) (EC 3.1.3.5, 3.1.3.89), encoded by GGCOJIHN_04609 or GGCOJIHN_02765 or GGCOJIHN_05182 or GGCOJIHN_04721.
- cytosine + H2O + hydron → ammonium + uracil in the cytosol. Cytosine deaminase (EC 3.5.4.1), encoded by GGCOJIHN_02369.
- 5-O-phosphonato-alpha-D-ribofuranosyl diphosphate(5-) + uracil → diphosphate(3-) + uridine 5'-monophosphate(2-) in the cytosol. uracil phosphoribosyltransferase (EC 2.4.2.9), encoded by GGCOJIHN_04905.
- H2O + uridine 5'-monophosphate(2-) → phosphate + uridine in the cytosol. 5'-nucleotidase (UMP) (EC 3.1.3.5), encoded by GGCOJIHN_04609 or GGCOJIHN_02765 or GGCOJIHN_01994.
- GTP(4-) + uridine → GDP(3-) + hydron + uridine 5'-monophosphate(2-) in the cytosol. uridine kinase (GTP:Uridine) (EC 2.7.1.48), encoded by GGCOJIHN_05545.
- GDP(3-) + hydron + phosphonatoenolpyruvate → GTP(4-) + pyruvate in the cytosol. Pyruvate Kinase (Anaerobic, GTP forming) (EC 2.7.1.40), encoded by GGCOJIHN_00256.
- GTP(4-) + H2O → guanosine + triphosphate(4-) in the cytosol. Nucleoside triphosphate tripolyhydrolase, encoded by GGCOJIHN_02577.
- ATP(4-) + guanosine → ADP(3-) + guanosine 5'-monophosphate(2-) + hydron in the cytosol. guanosine kinase (EC 2.7.1.73), encoded by GGCOJIHN_02230.
- 5,6-dihydrouracil + NAD(1-) ⇌ hydron + NADH(2-) + uracil in the cytosol. dihydrouracil dehydrogenase (NAD) (EC 1.3.1.1), encoded by GGCOJIHN_05399 and GGCOJIHN_05400.
- (Z)-3-aminoacrylate + H2O + hydron → 3-oxopropanoate + ammonium in the cytosol. 3-aminoacrylate hydrolase (EC 3.5.1.-), encoded by GGCOJIHN_01415.
- hydron + 3-oxopropanoate + NADPH(4-) → 3-hydroxypropionate + NADP(3-) in the cytosol. malonic semialdehyde reductase (EC 1.1.1.-, 1.1.1.298), encoded by GGCOJIHN_01416 or GGCOJIHN_00553.
- CDP(3-) + hydron + phosphonatoenolpyruvate → CTP(4-) + pyruvate in the cytosol. Pyruvate Kinase (Anaerobic, CTP forming) (EC 2.7.1.40), encoded by GGCOJIHN_00256.
- CTP(4-) + H2O → cytidine 5'-monophosphate(2-) + hydron + diphosphate(3-) in the cytosol. Nucleoside triphosphate pyrophosphorylase (ctp) (EC 3.6.1.65, 3.6.1.8, 3.6.1.9), encoded by GGCOJIHN_00822 or GGCOJIHN_04569.
- cytidine 5'-monophosphate(2-) + H2O → cytidine + phosphate in the cytosol. 5'-nucleotidase (CMP) (EC 3.1.3.5, 3.1.3.91), encoded by GGCOJIHN_04609 or GGCOJIHN_01994.
- ATP(4-) + cytidine → ADP(3-) + cytidine 5'-monophosphate(2-) + hydron in the cytosol. cytidine kinase (ATP) (EC 2.7.1.213, 2.7.1.48), encoded by GGCOJIHN_05545.
- cytidine 5'-monophosphate(2-) + H2O → cytosine + D-ribofuranose 5-phosphate(2-) in the cytosol. CMP nucleosidase (EC 3.2.2.10), no gene assigned.
- 2 ATP(4-) + hydron → P(1),P(4)-bis(5'-adenosyl) tetraphosphate(4-) + diphosphate(3-) in the cytosol. Ap4A synthetase (EC 2.7.7), encoded by GGCOJIHN_03113.
- P(1),P(4)-bis(5'-adenosyl) tetraphosphate(4-) + H2O → 2 ADP(3-) + 2 hydron in the cytosol. Ap4A hydrolase (EC 3.6.1.41), encoded by GGCOJIHN_02687.
- hydron + phosphonatoenolpyruvate + UDP(3-) → pyruvate + UTP(4-) in the cytosol. Pyruvate Kinase (Anaerobic, UTP forming) (EC 2.7.1.40), encoded by GGCOJIHN_00256.
- H2O + UTP(4-) → hydron + diphosphate(3-) + uridine 5'-monophosphate(2-) in the cytosol. Nucleoside triphosphate pyrophosphorylase (utp) (EC 3.6.1.8, 3.6.1.9), encoded by GGCOJIHN_04569 or GGCOJIHN_04043.
- dTDP(3-) + hydron + phosphonatoenolpyruvate → dTTP(4-) + pyruvate in the cytosol. Pyruvate Kinase (Anaerobic, dTTP forming), encoded by GGCOJIHN_00256.
- dTTP(4-) + H2O → dTMP(2-) + hydron + diphosphate(3-) in the cytosol. Nucleoside triphosphate pyrophosphorylase (dttp) (EC 3.6.1.19, 3.6.1.9), encoded by GGCOJIHN_04569 or GGCOJIHN_05221 or GGCOJIHN_04043.
- hydron + NADH(2-) + dioxygen + uracil → NAD(1-) + ureidoperacrylic acid in the cytosol. pyrimidine oxygenase, encoded by GGCOJIHN_01417 and GGCOJIHN_01412.
- H2O + NAD(1-) + 7H-xanthine → hydron + NADH(2-) + 7H-purine-2,6,8-triol in the cytosol. xanthine dehydrogenase (EC 1.17.1.4), encoded by GGCOJIHN_04439 and GGCOJIHN_04438 and GGCOJIHN_04437.
- dATP(4-) + H2O + hydron → dITP(4-) + ammonium in the cytosol. dATP amine hydrolysis (spontaneous), spontaneous (no gene).
- dITP(4-) + H2O → 2'-deoxyinosine 5'-phosphate(2-) + hydron + diphosphate(3-) in the cytosol. Nucleoside triphosphate pyrophosphorylase (ditp) (EC 3.6.1.-, 3.6.1.66), encoded by GGCOJIHN_04342.
- 2'-deoxyinosine 5'-phosphate(2-) + H2O → 2'-deoxyinosine + phosphate in the cytosol. 5'-nucleotidase (dIMP), encoded by GGCOJIHN_04609 or GGCOJIHN_05182 or GGCOJIHN_03894 or GGCOJIHN_04721.
- ATP(4-) + H2O + hydron → ITP(4-) + ammonium in the cytosol. ATP amine hydrolysis (spontaneous) (EC 3.5.4.17, 3.5.4.18), spontaneous (no gene).
- H2O + ITP(4-) → hydron + IDP(3-) + phosphate in the cytosol. nucleoside-triphosphatase (ITP) (EC 3.6.1, 3.6.1.5), encoded by GGCOJIHN_03025 or GGCOJIHN_02743.
- GTP(4-) + H2O + hydron → ammonium + XTP(4-) in the cytosol. GTP amine hydrolysis (spontaneous), spontaneous (no gene).
- H2O + XTP(4-) → hydron + phosphate + XDP(3-) in the cytosol. nucleoside-triphosphatase (XTP) (EC 3.6.1), encoded by GGCOJIHN_02743.
- carbamate + 2 hydron → CO2 + ammonium in the cytosol. carbamate deaminase (EC 3.5.1.110, 4.2.1.104), spontaneous (no gene).
- dITP(4-) + H2O → 2'-deoxyinosine 5'-diphosphate(3-) + hydron + phosphate in the cytosol. nucleoside-triphosphatase (dITP), encoded by GGCOJIHN_02743.
- NADH(2-) + (Z)-3-aminoperacrylic acid → (Z)-3-aminoacrylate + H2O + NAD(1-) in the cytosol. peroxyaminoacrylate reductase, encoded by GGCOJIHN_01414.
- H2O + ureidoperacrylic acid → carbamate + hydron + (Z)-3-aminoperacrylic acid in the cytosol. peroxyureidoacrylate hydrolase (EC 3.5.1.110), encoded by GGCOJIHN_01413.
- CTP(4-) + H2O → CDP(3-) + hydron + phosphate in the cytosol. nucleoside-triphosphatase (CTP) (EC 3.6.1.15, 3.6.1.5), encoded by GGCOJIHN_03025.
- CDP(3-) + H2O → cytidine 5'-monophosphate(2-) + hydron + phosphate in the cytosol. nucleoside-diphosphatase (CDP) (EC 3.6.1.5, 3.6.1.6), encoded by GGCOJIHN_03658.
- GTP(4-) + H2O → GDP(3-) + hydron + phosphate in the cytosol. nucleoside-triphosphatase (GTP) (EC 3.6.1.15, 3.6.1.5, 3.6.5.1), encoded by GGCOJIHN_03025 or GGCOJIHN_02802 or GGCOJIHN_04632 or GGCOJIHN_04388 or GGCOJIHN_05372 or GGCOJIHN_03686 or GGCOJIHN_03013.
- 2 GTP(4-) → c-di-GMP(2-) + 2 diphosphate(3-) in the cytosol. diguanylate cyclase, encoded by GGCOJIHN_00966 or GGCOJIHN_00849 or GGCOJIHN_00549 or GGCOJIHN_00491 or (GGCOJIHN_05543 and GGCOJIHN_05544 and GGCOJIHN_02323 and GGCOJIHN_05690).
- phosphate + xanthosine ⇌ alpha-D-ribose 1-phosphate(2-) + 7H-xanthine in the cytosol. purine-nucleoside phosphorylase (Xanthosine) (EC 2.4.2.-, 2.4.2.1), encoded by GGCOJIHN_04994.
- 5-O-phosphonato-alpha-D-ribofuranosyl diphosphate(5-) + 7H-xanthine → diphosphate(3-) + 5'-xanthylate(2-) in the cytosol. xanthine phosphoribosyltransferase (EC 2.4.2.22, 2.4.2.8), encoded by GGCOJIHN_02439.
- H2O + 5'-xanthylate(2-) → phosphate + xanthosine in the cytosol. 5'-nucleotidase (XMP) (EC 3.1.3.5), encoded by GGCOJIHN_04609.
- H2O + xanthosine → D-ribofuranose + 7H-xanthine in the cytosol. Xanthosine hydrolase (EC 3.2.2.1), encoded by GGCOJIHN_02709.
- H2O + inosine → hypoxanthine + D-ribofuranose in the cytosol. Inosine hydrolase (EC 3.2.2.1, 3.2.2.2, 3.2.2.8), encoded by GGCOJIHN_02709.
- dCTP(4-) + H2O → 2'-deoxycytosine 5'-monophosphate(2-) + hydron + diphosphate(3-) in the cytosol. Nucleoside triphosphate pyrophosphorylase (dctp) (EC 3.6.1.12, 3.6.1.65, 3.6.1.9), encoded by GGCOJIHN_05221 or GGCOJIHN_04569 or GGCOJIHN_00822.
- 2'-deoxycytosine 5'-monophosphate(2-) + H2O → 2'-deoxycytidine + phosphate in the cytosol. 5'-nucleotidase (dCMP) (EC 3.1.3.5, 3.1.3.89), encoded by GGCOJIHN_04609 or GGCOJIHN_05182 or GGCOJIHN_04721.
- H2O + UDP(3-) → hydron + phosphate + uridine 5'-monophosphate(2-) in the cytosol. nucleoside-diphosphatase (UDP) (EC 3.1.3.2, 3.6.1.5, 3.6.1.6), encoded by GGCOJIHN_03658.
- dATP(4-) + H2O → 2'-deoxyadenosine 5'-monophosphate(2-) + hydron + diphosphate(3-) in the cytosol. Nucleoside triphosphate pyrophosphorylase (datp) (EC 3.6.1.19, 3.6.1.9), encoded by GGCOJIHN_00231 or GGCOJIHN_04569.
- 2'-deoxyadenosine 5'-monophosphate(2-) + H2O → 2'-deoxyadenosine + phosphate in the cytosol. 5'-nucleotidase (dAMP) (EC 3.1.3.5, 3.1.3.89), encoded by GGCOJIHN_04609 or GGCOJIHN_05182 or GGCOJIHN_04721.
- dGTP(4-) + H2O → 2'-deoxyguanosine 5'-monophosphate(2-) + hydron + diphosphate(3-) in the cytosol. Nucleoside triphosphate pyrophosphorylase (dgtp) (EC 3.6.1.-, 3.6.1.19, 3.6.1.9), encoded by GGCOJIHN_02638 or GGCOJIHN_04569.
- 2'-deoxyguanosine 5'-monophosphate(2-) + H2O → 2'-deoxyguanosine + phosphate in the cytosol. 5'-nucleotidase (dGMP) (EC 3.1.3.5, 3.1.3.89), encoded by GGCOJIHN_04609 or GGCOJIHN_05182 or GGCOJIHN_03894 or GGCOJIHN_04721.
- dGTP(4-) + H2O → 2'-deoxyguanosine + triphosphate(4-) in the cytosol. Nucleoside triphosphate tripolyhydrolase (EC 3.1.5.1), encoded by GGCOJIHN_02577.
- ATP(4-) + H2O → adenosine 5'-monophosphate(2-) + hydron + diphosphate(3-) in the cytosol. Nucleoside triphosphate pyrophosphorylase (atp) (EC 3.6.1.8, 3.6.1.9), encoded by GGCOJIHN_04569 or GGCOJIHN_01684.
- ATP(4-) → 3',5'-cyclic AMP(1-) + diphosphate(3-) in the cytosol. adenylate cyclase (EC 4.6.1.1), encoded by GGCOJIHN_03465.
- 3',5'-cyclic AMP(1-) + H2O → adenosine 5'-monophosphate(2-) + hydron in the cytosol. 3',5'-cyclic-nucleotide phosphodiesterase (EC 3.1.4.17, 3.1.4.53), encoded by GGCOJIHN_00490 or GGCOJIHN_04256.
- P(1),P(4)-bis(5'-guanosyl) tetraphosphate(4-) + H2O → 2 GDP(3-) + 2 hydron in the cytosol. Gp4G hydrolase, encoded by GGCOJIHN_02687.
- GTP(4-) + H2O → GDP(3-) + hydron + phosphate in the periplasm. nucleoside-triphosphatase (GTP) (periplasm) (EC 3.6.1.15, 3.6.1.5, 3.6.5.1), encoded by GGCOJIHN_01524.
- 2'-deoxyguanosine 5'-monophosphate(2-) + H2O → 2'-deoxyguanosine + phosphate in the periplasm. 5'-nucleotidase (dGMP) (EC 3.1.3.5, 3.1.3.89), encoded by GGCOJIHN_03184 or GGCOJIHN_02227.
- 2',3'-cyclic UMP(1-) + H2O → 3'-UMP(2-) + hydron in the periplasm. 2',3'-cyclic-nucleotide phosphodiesterase (UMP) (periplasm) (EC 3.1.4.16), encoded by GGCOJIHN_02970.
- 3'-UMP(2-) + H2O → phosphate + uridine in the periplasm. 3'-nucleotidase (UMP) (periplasm) (EC 3.1.3.6), encoded by GGCOJIHN_02970 or GGCOJIHN_02325.
- 2',3'-cyclic CMP(1-) + H2O → 3'-CMP(2-) + hydron in the periplasm. 2',3'-cyclic-nucleotide phosphodiesterase (CMP) (periplasm) (EC 3.1.4.16), encoded by GGCOJIHN_02970.
- 3'-CMP(2-) + H2O → cytidine + phosphate in the periplasm. 3'-nucleotidase (CMP) (periplasm) (EC 3.1.3.6), encoded by GGCOJIHN_02970 or GGCOJIHN_02325 or GGCOJIHN_02325.
- 2',3'-cyclic GMP(1-) + H2O → guanosine 3'-monophosphate(2-) + hydron in the periplasm. 2',3'-cyclic-nucleotide phosphodiesterase (GMP) (periplasm) (EC 3.1.4.16), encoded by GGCOJIHN_02970.
- guanosine 3'-monophosphate(2-) + H2O → guanosine + phosphate in the periplasm. 3'-nucleotidase (GMP) (periplasm) (EC 3.1.3.6), encoded by GGCOJIHN_02970 or GGCOJIHN_02325.
- H2O + 5'-xanthylate(2-) → phosphate + xanthosine in the periplasm. 5'-nucleotidase (XMP) (EC 3.1.3.5), encoded by GGCOJIHN_03184 or GGCOJIHN_02227.
- dUMP(2-) + H2O → 2'-deoxyuridine + phosphate in the periplasm. 5'-nucleotidase (dUMP) (EC 3.1.3.5, 3.1.3.89), encoded by GGCOJIHN_02227 or GGCOJIHN_03184.
- H2O + uridine 5'-monophosphate(2-) → phosphate + uridine in the periplasm. 5'-nucleotidase (UMP) (EC 3.1.3.5), encoded by GGCOJIHN_03184 or GGCOJIHN_02227 or GGCOJIHN_02325.
- 2'-deoxycytosine 5'-monophosphate(2-) + H2O → 2'-deoxycytidine + phosphate in the periplasm. 5'-nucleotidase (dCMP) (EC 3.1.3.5, 3.1.3.89), encoded by GGCOJIHN_02227 or GGCOJIHN_03184.
- cytidine 5'-monophosphate(2-) + H2O → cytidine + phosphate in the periplasm. 5'-nucleotidase (CMP) (EC 3.1.3.5, 3.1.3.91), encoded by GGCOJIHN_02227 or GGCOJIHN_03184 or GGCOJIHN_02325.
- dTMP(2-) + H2O → phosphate + thymidine in the periplasm. 5'-nucleotidase (dTMP) (EC 3.1.3.35, 3.1.3.5, 3.1.3.89), encoded by GGCOJIHN_03184 or GGCOJIHN_02227.
- 2'-deoxyadenosine 5'-monophosphate(2-) + H2O → 2'-deoxyadenosine + phosphate in the periplasm. 5'-nucleotidase (dAMP) (EC 3.1.3.5, 3.1.3.89), encoded by GGCOJIHN_02227 or GGCOJIHN_03184.
- adenosine 5'-monophosphate(2-) + H2O → adenosine + phosphate in the periplasm. 5'-nucleotidase (AMP) (EC 3.1.3.5), encoded by GGCOJIHN_02227 or GGCOJIHN_03184 or GGCOJIHN_02325.
- guanosine 5'-monophosphate(2-) + H2O → guanosine + phosphate in the periplasm. 5'-nucleotidase (GMP) (EC 3.1.3.5), encoded by GGCOJIHN_02227 or GGCOJIHN_03184 or GGCOJIHN_02325.
- 2'-deoxyinosine 5'-phosphate(2-) + H2O → 2'-deoxyinosine + phosphate in the periplasm. 5'-nucleotidase (dIMP) (periplasm), encoded by GGCOJIHN_02227 or GGCOJIHN_03184.
- 2',3'-cyclic AMP(1-) + H2O → 3'-AMP(2-) + hydron in the periplasm. 2',3'-cyclic-nucleotide phosphodiesterase (AMP) (periplasm) (EC 3.1.4.16), encoded by GGCOJIHN_02970.
- 3'-AMP(2-) + H2O → adenosine + phosphate in the periplasm. 3'-nucleotidase (AMP) (periplasm) (EC 3.1.3.6), encoded by GGCOJIHN_02970 or GGCOJIHN_02325.
- H2O + IMP(2-) → inosine + phosphate in the periplasm. 5'-nucleotidase (IMP) (EC 3.1.3.5, 3.1.3.99), encoded by GGCOJIHN_02227 or GGCOJIHN_03184.
- 3',5'-cyclic GMP(1-) + H2O → guanosine 5'-monophosphate(2-) + hydron in the cytosol. 3',5'-cyclic-nucleotide phosphodiesterase (EC 3.1.4.17, 3.1.4.35), encoded by GGCOJIHN_00490.
- pGpG(3-) + H2O → 2 guanosine 5'-monophosphate(2-) + hydron in the cytosol. linear diguanylate phosphodiesterase, encoded by GGCOJIHN_01025.